Cardiolipin Biosynthesis CL(16:0/18:1(9Z)/14:0/16:0) (SMP0637044)

Organism: Rattus norvegicus
Category: Metabolite Pathway / Metabolic
Propagated by homology from SMP0206170

Description:
Cardiolipin (CL) is an important component of the inner mitochondrial membrane where it constitutes about 20% of the total lipid composition. It is essential for the optimal function of numerous enzymes that are involved in mitochondrial energy metabolism (Wikipedia). Cardiolipin biosynthesis occurs mainly in the mitochondria, but there also exists an alternative synthesis route for CDP-diacylglycerol that takes place in the endoplasmic reticulum. This second route may supplement this pathway. All membrane-localized enzymes are coloured dark green in the image. First, dihydroxyacetone phosphate (or glycerone phosphate) from glycolysis is used by the cytosolic enzyme glycerol-3-phosphate dehydrogenase [NAD(+)] to synthesize sn-glycerol 3-phosphate. Second, the mitochondrial outer membrane enzyme glycerol-3-phosphate acyltransferase esterifies an acyl-group to the sn-1 position of sn-glycerol 3-phosphate to form 1-acyl-sn-glycerol 3-phosphate (lysophosphatidic acid or LPA). Third, the enzyme 1-acyl-sn-glycerol-3-phosphate acyltransferase converts LPA into phosphatidic acid (PA or 1,2-diacyl-sn-glycerol 3-phosphate) by esterifying an acyl-group to the sn-2 position of the glycerol backbone. PA is then transferred to the inner mitochondrial membrane to continue cardiolipin synthesis. Fourth, magnesium-dependent phosphatidate cytidylyltransferase catalyzes the conversion of PA into CDP-diacylglycerol. Fifth, CDP-diacylglycerol--glycerol-3-phosphate 3-phosphatidyltransferase synthesizes phosphatidylglycerophosphate (PGP). Sixth, phosphatidylglycerophosphatase and protein-tyrosine phosphatase dephosphorylates PGP to form phosphatidylglycerol (PG). Last, cardiolipin synthase catalyzes the synthesis of cardiolipin by transferring a phosphatidyl group from a second CDP-diacylglycerol to PG. It requires a divalent metal cation cofactor.

References:
PMID 15057822, PMID 22673903, PMID 15489334, PMID 15632090